L-citrulline biosynthesis in an organism or community that the file does not name
Subsystem of GCF_000154205.1_ASM15420v1_genomic (zimmmermann-kogadeeva-group/GEMsembler), a genome-scale metabolic model of an organism or community that the file does not name. It holds 5 reactions and 8 genes.

- H2O + L-Glutamine -> L-Glutamate + NH3 in the cytosol. L-Glutamine amidohydrolase (EC 6.3.5.5, 2.7.2.9), encoded by (NZ_DS362243.1_119758_122949 or NZ_DS362247.1_27878_31078) and NZ_DS362243.1_118461_119534 and (NZ_DS362243.1_108174_106453 or NZ_DS362249.1_61802_62731) and NZ_DS362249.1_173636_173049.
- ATP + L-Glutamate <-> ADP + L-Glutamyl 5-phosphate in the cytosol. ATP:L-glutamate 5-phosphotransferase (EC 2.7.2.11), encoded by NZ_DS362234.1_97017_98105.
- H+ + NADPH + L-Glutamyl 5-phosphate -> Phosphate + NADP + L-Glutamate5-semialdehyde in the cytosol. L-glutamate-5-semialdehyde:NADP+ 5-oxidoreductase (phosphorylating) (EC 1.2.1.41), encoded by NZ_DS362234.1_98205_99419.
- H2O + D-Glutamine -> NH3 + D-Glutamate in the cytosol. D-Glutamine amidohydrolase (EC 3.5.1.38, 3.5.1.2), encoded by (NZ_DS362243.1_108174_106453 or NZ_DS362249.1_61802_62731) and NZ_DS362249.1_173636_173049.
- NADPH + L-Glutamyl 1-phosphate -> Phosphate + NADP + L-Glutamate1-semialdehyde in the cytosol. (S)-4-Amino-5-oxopentanoate:NADP+ 5-oxidoreductase (EC 1.2.1.41), encoded by NZ_DS362234.1_98205_99419.